Transport, periplasmatic in Shigella flexneri 2002017 (part 1 of 6)
Subsystem of AGORA2 Shigella flexneri 2002017, a genome-scale metabolic model of Shigella flexneri 2002017, version 2.01. It holds 1091 reactions.

reaction | equation | compartment | EC | gene rule | PMID
1,5-Diaminopentane diffusion extracellular to periplasm | 1,5-Diaminopentane [extracellular space] <=> 1,5-Diaminopentane [periplasm] | several | - | - | -
Lysine/Cadaverine antiporter, periplasmatic | 1,5-Diaminopentane [cytosol] + H+ [periplasm] + L-lysine [periplasm] <=> 1,5-Diaminopentane [periplasm] + H+ [cytosol] + L-lysine [cytosol] | several | - | - | -
L-lysine transport out via proton antiport (cytoplasm to extracellular), periplasmatic | H+ [periplasm] + L-lysine [cytosol] => H+ [cytosol] + L-lysine [periplasm] | several | - | - | -
L-lysine diffusion extracellular to periplasm | L-lysine [extracellular space] <=> L-lysine [periplasm] | several | - | - | -
1-hydroxy S-ibuprofen-glucuronide diffusion extracellular to periplasm | 1-hydroxy S-ibuprofen-glucuronide [extracellular space] <=> 1-hydroxy S-ibuprofen-glucuronide [periplasm] | several | - | - | -
Glucuronate transport in via proton symport (in),1-hydroxy S-ibuprofen-glucuronide, periplasmatic | 1-hydroxy S-ibuprofen-glucuronide [periplasm] + H+ [periplasm] => 1-hydroxy S-ibuprofen-glucuronide [cytosol] + H+ [cytosol] | several | - | - | -
beta-glucuronidase reaction product export,1-hydroxy S-ibuprofen, periplasmatic | 1-hydroxy S-ibuprofen [cytosol] => 1-hydroxy S-ibuprofen [periplasm] | several | - | - | -
1-hydroxy S-ibuprofen diffusion extracellular to periplasm | 1-hydroxy S-ibuprofen [extracellular space] <=> 1-hydroxy S-ibuprofen [periplasm] | several | - | - | -
1-OH-midazolam-glucuronide diffusion extracellular to periplasm | 1-OH-midazolam-glucuronide [extracellular space] <=> 1-OH-midazolam-glucuronide [periplasm] | several | - | - | -
Glucuronate transport in via proton symport 1-OH-midazolam-glucuronide, periplasmatic | 1-OH-midazolam-glucuronide [periplasm] + H+ [periplasm] => 1-OH-midazolam-glucuronide [cytosol] + H+ [cytosol] | several | - | - | -
beta-glucuronidase reaction product export 1-OH-midazolam, periplasmatic | 1-OH-midazolam [cytosol] => 1-OH-midazolam [periplasm] | several | - | - | -
1-OH-midazolam diffusion extracellular to periplasm | 1-OH-midazolam [extracellular space] <=> 1-OH-midazolam [periplasm] | several | - | - | -
meso-2,6-Diaminoheptanedioate diffusion extracellular to periplasm | meso-2,6-Diaminoheptanedioate [extracellular space] <=> meso-2,6-Diaminoheptanedioate [periplasm] | several | - | - | -
meso-2,6-Diaminoheptanedioate transport via proton symport, reversible, periplasmatic | meso-2,6-Diaminoheptanedioate [periplasm] + H+ [periplasm] <=> meso-2,6-Diaminoheptanedioate [cytosol] + H+ [cytosol] | several | - | - | -
2-Dehydro-3-deoxy-D-gluconate diffusion extracellular to periplasm | 2-Dehydro-3-deoxy-D-gluconate [extracellular space] <=> 2-Dehydro-3-deoxy-D-gluconate [periplasm] | several | - | - | -
2-dehydro-3-deoxy-D-gluconate transport via proton symport, reversible, periplasmatic | 2-Dehydro-3-deoxy-D-gluconate [periplasm] + H+ [periplasm] <=> 2-Dehydro-3-deoxy-D-gluconate [cytosol] + H+ [cytosol] | several | - | - | -
2-Demethylmenaquinone 8 diffusion extracellular to periplasm | 2-Demethylmenaquinone 8 [extracellular space] <=> 2-Demethylmenaquinone 8 [periplasm] | several | - | - | -
2-Demethylmenaquinone 8 uptake via ABC transporter, periplasmatic | 2-Demethylmenaquinone 8 [periplasm] + ATP [cytosol] + H2O [cytosol] => 2-Demethylmenaquinone 8 [cytosol] + ADP [cytosol] + H+ [cytosol] + phosphate [cytosol] | several | - | - | -
2-hydroxy-atorvastatin-acyl-glucuronide diffusion extracellular to periplasm | 2-hydroxy-atorvastatin-acyl-glucuronide [extracellular space] <=> 2-hydroxy-atorvastatin-acyl-glucuronide [periplasm] | several | - | - | -
Glucuronate transport in via proton symport 2-hydroxy-atorvastatin-acyl-glucuronide, periplasmatic | 2-hydroxy-atorvastatin-acyl-glucuronide [periplasm] + H+ [periplasm] => 2-hydroxy-atorvastatin-acyl-glucuronide [cytosol] + H+ [cytosol] | several | - | - | -
beta-glucuronidase reaction product export 2-hydroxy-atorvastatin-acid / ortho-hydroxy-atorvastatin acid, periplasmatic | 2-hydroxy-atorvastatin-acid / ortho-hydroxy-atorvastatin acid [cytosol] => 2-hydroxy-atorvastatin-acid / ortho-hydroxy-atorvastatin acid [periplasm] | several | - | - | -
2-hydroxy-atorvastatin-acid / ortho-hydroxy-atorvastatin acid diffusion extracellular to periplasm | 2-hydroxy-atorvastatin-acid / ortho-hydroxy-atorvastatin acid [extracellular space] <=> 2-hydroxy-atorvastatin-acid / ortho-hydroxy-atorvastatin acid [periplasm] | several | - | - | -
2-hydroxy-atorvastatin-lactone-glucuronide diffusion extracellular to periplasm | 2-hydroxy-atorvastatin-lactone-glucuronide [extracellular space] <=> 2-hydroxy-atorvastatin-lactone-glucuronide [periplasm] | several | - | - | -
Glucuronate transport in via proton symport 2-hydroxy-atorvastatin-lactone-glucuronide, periplasmatic | 2-hydroxy-atorvastatin-lactone-glucuronide [periplasm] + H+ [periplasm] => 2-hydroxy-atorvastatin-lactone-glucuronide [cytosol] + H+ [cytosol] | several | - | - | -
beta-glucuronidase reaction product export 2-hydroxy-atorvastatin-lactone / ortho-hydroxy-atorvastatin lactone, periplasmatic | 2-hydroxy-atorvastatin-lactone / ortho-hydroxy-atorvastatin lactone [cytosol] => 2-hydroxy-atorvastatin-lactone / ortho-hydroxy-atorvastatin lactone [periplasm] | several | - | - | -
2-hydroxy-atorvastatin-lactone / ortho-hydroxy-atorvastatin lactone diffusion extracellular to periplasm | 2-hydroxy-atorvastatin-lactone / ortho-hydroxy-atorvastatin lactone [extracellular space] <=> 2-hydroxy-atorvastatin-lactone / ortho-hydroxy-atorvastatin lactone [periplasm] | several | - | - | -
2-hydroxy S-ibuprofen-glucuronide diffusion extracellular to periplasm | 2-hydroxy S-ibuprofen-glucuronide [extracellular space] <=> 2-hydroxy S-ibuprofen-glucuronide [periplasm] | several | - | - | -
Glucuronate transport in via proton symport (in),2-hydroxy S-ibuprofen-glucuronide, periplasmatic | 2-hydroxy S-ibuprofen-glucuronide [periplasm] + H+ [periplasm] => 2-hydroxy S-ibuprofen-glucuronide [cytosol] + H+ [cytosol] | several | - | - | -
beta-glucuronidase reaction product export,2-hydroxy-S-ibuprofen, periplasmatic | 2-hydroxy-S-ibuprofen [cytosol] => 2-hydroxy-S-ibuprofen [periplasm] | several | - | - | -
2-hydroxy-S-ibuprofen diffusion extracellular to periplasm | 2-hydroxy-S-ibuprofen [extracellular space] <=> 2-hydroxy-S-ibuprofen [periplasm] | several | - | - | -
2-Hydroxyphenylacetate diffusion extracellular to periplasm | 2-Hydroxyphenylacetate [extracellular space] <=> 2-Hydroxyphenylacetate [periplasm] | several | - | - | -
2-Hydroxyphenylacetate transport in via proton symport reversible, periplasmatic | 2-Hydroxyphenylacetate [periplasm] + H+ [periplasm] <=> 2-Hydroxyphenylacetate [cytosol] + H+ [cytosol] | several | - | - | -
2-Hydroxy Carbamazepine Glucuronide diffusion extracellular to periplasm | 2-Hydroxy Carbamazepine Glucuronide [extracellular space] <=> 2-Hydroxy Carbamazepine Glucuronide [periplasm] | several | - | - | -
Glucuronate transport in via proton symport 2-Hydroxy Carbamazepine Glucuronide, periplasmatic | 2-Hydroxy Carbamazepine Glucuronide [periplasm] + H+ [periplasm] => 2-Hydroxy Carbamazepine Glucuronide [cytosol] + H+ [cytosol] | several | - | - | -
beta-glucuronidase reaction product export 2-Hydroxycarbamazepine, periplasmatic | 2-Hydroxycarbamazepine [cytosol] => 2-Hydroxycarbamazepine [periplasm] | several | - | - | -
2-Hydroxycarbamazepine diffusion extracellular to periplasm | 2-Hydroxycarbamazepine [extracellular space] <=> 2-Hydroxycarbamazepine [periplasm] | several | - | - | -
2-Hydroxymetronidazole Glucuronide diffusion extracellular to periplasm | 2-Hydroxymetronidazole Glucuronide [extracellular space] <=> 2-Hydroxymetronidazole Glucuronide [periplasm] | several | - | - | -
Glucuronate transport in via proton symport 2-Hydroxymetronidazole Glucuronide, periplasmatic | 2-Hydroxymetronidazole Glucuronide [periplasm] + H+ [periplasm] => 2-Hydroxymetronidazole Glucuronide [cytosol] + H+ [cytosol] | several | - | - | -
beta-glucuronidase reaction product export 2-Hydroxymetronidazole, periplasmatic | 2-Hydroxymetronidazole [cytosol] => 2-Hydroxymetronidazole [periplasm] | several | - | - | -
2-Hydroxymetronidazole diffusion extracellular to periplasm | 2-Hydroxymetronidazole [extracellular space] <=> 2-Hydroxymetronidazole [periplasm] | several | - | - | -
(3,4-dihydroxyphenyl)acetate diffusion extracellular to periplasm | (3,4-dihydroxyphenyl)acetate [extracellular space] <=> (3,4-dihydroxyphenyl)acetate [periplasm] | several | - | - | -
(3,4-dihydroxyphenyl)acetate transport in via proton symport reversible, periplasmatic | (3,4-dihydroxyphenyl)acetate [periplasm] + H+ [periplasm] <=> (3,4-dihydroxyphenyl)acetate [cytosol] + H+ [cytosol] | several | - | - | -
L-dopa diffusion extracellular to periplasm | L-dopa [extracellular space] <=> L-dopa [periplasm] | several | - | - | -
L-Dopa transport in via proton symport, periplasmatic | L-dopa [periplasm] + H+ [periplasm] => L-dopa [cytosol] + H+ [cytosol] | several | - | - | -
3-hydroxy S-ibuprofen-glucuronide diffusion extracellular to periplasm | 3-hydroxy S-ibuprofen-glucuronide [extracellular space] <=> 3-hydroxy S-ibuprofen-glucuronide [periplasm] | several | - | - | -
Glucuronate transport in via proton symport (in),3-hydroxy S-ibuprofen-glucuronide, periplasmatic | 3-hydroxy S-ibuprofen-glucuronide [periplasm] + H+ [periplasm] => 3-hydroxy S-ibuprofen-glucuronide [cytosol] + H+ [cytosol] | several | - | - | -
beta-glucuronidase reaction product export,3-hydroxy S-ibuprofen, periplasmatic | 3-hydroxy S-ibuprofen [cytosol] => 3-hydroxy S-ibuprofen [periplasm] | several | - | - | -
3-hydroxy S-ibuprofen diffusion extracellular to periplasm | 3-hydroxy S-ibuprofen [extracellular space] <=> 3-hydroxy S-ibuprofen [periplasm] | several | - | - | -
3-Hydroxyphenylacetate diffusion extracellular to periplasm | 3-Hydroxyphenylacetate [extracellular space] <=> 3-Hydroxyphenylacetate [periplasm] | several | - | - | -
3-Hydroxyphenylacetate transport in via proton symport reversible, periplasmatic | 3-Hydroxyphenylacetate [periplasm] + H+ [periplasm] <=> 3-Hydroxyphenylacetate [cytosol] + H+ [cytosol] | several | - | - | -
beta-glucuronidase reaction product export 3-methoxy-acetaminophen, periplasmatic | 3-methoxy-acetaminophen [cytosol] => 3-methoxy-acetaminophen [periplasm] | several | - | - | -
3-methoxy-acetaminophen diffusion extracellular to periplasm | 3-methoxy-acetaminophen [extracellular space] <=> 3-methoxy-acetaminophen [periplasm] | several | - | - | -
3-methyl-2-oxopentanoate diffusion extracellular to periplasm | 3-methyl-2-oxopentanoate [extracellular space] <=> 3-methyl-2-oxopentanoate [periplasm] | several | - | - | -
3-Methyl-2-oxopentanoate transport via proton symport reversible, periplasmatic | 3-methyl-2-oxopentanoate [periplasm] + H+ [periplasm] <=> 3-methyl-2-oxopentanoate [cytosol] + H+ [cytosol] | several | - | - | -
3-Hydroxy Carbamazepine Glucuronide diffusion extracellular to periplasm | 3-Hydroxy Carbamazepine Glucuronide [extracellular space] <=> 3-Hydroxy Carbamazepine Glucuronide [periplasm] | several | - | - | -
Glucuronate transport in via proton symport 3-Hydroxy Carbamazepine Glucuronide, periplasmatic | 3-Hydroxy Carbamazepine Glucuronide [periplasm] + H+ [periplasm] => 3-Hydroxy Carbamazepine Glucuronide [cytosol] + H+ [cytosol] | several | - | - | -
beta-glucuronidase reaction product export 3-Hydroxycarbamazepine, periplasmatic | 3-Hydroxycarbamazepine [cytosol] => 3-Hydroxycarbamazepine [periplasm] | several | - | - | -
3-Hydroxycarbamazepine diffusion extracellular to periplasm | 3-Hydroxycarbamazepine [extracellular space] <=> 3-Hydroxycarbamazepine [periplasm] | several | - | - | -
3-Hydroxydesloratadine Glucuronide diffusion extracellular to periplasm | 3-Hydroxydesloratadine Glucuronide [extracellular space] <=> 3-Hydroxydesloratadine Glucuronide [periplasm] | several | - | - | -
Glucuronate transport in via proton symport 3-Hydroxydesloratadine Glucuronide, periplasmatic | 3-Hydroxydesloratadine Glucuronide [periplasm] + H+ [periplasm] => 3-Hydroxydesloratadine Glucuronide [cytosol] + H+ [cytosol] | several | - | - | -
beta-glucuronidase reaction product export 3-Hydroxydesloratadine, periplasmatic | 3-Hydroxydesloratadine [cytosol] => 3-Hydroxydesloratadine [periplasm] | several | - | - | -
3-Hydroxydesloratadine diffusion extracellular to periplasm | 3-Hydroxydesloratadine [extracellular space] <=> 3-Hydroxydesloratadine [periplasm] | several | - | - | -
3-Hydroxy N-Desethylamiodarone Glucuronide (3-Hydroxy_MDEA_Glc) (M15) diffusion extracellular to periplasm | 3-Hydroxy N-Desethylamiodarone Glucuronide (3-Hydroxy_MDEA_Glc) (M15) [extracellular space] <=> 3-Hydroxy N-Desethylamiodarone Glucuronide (3-Hydroxy_MDEA_Glc) (M15) [periplasm] | several | - | - | -
Glucuronate transport in via proton symport 3-Hydroxy N-Desethylamiodarone Glucuronide (3-Hydroxy_MDEA_Glc) (M15), periplasmatic | 3-Hydroxy N-Desethylamiodarone Glucuronide (3-Hydroxy_MDEA_Glc) (M15) [periplasm] + H+ [periplasm] => 3-Hydroxy N-Desethylamiodarone Glucuronide (3-Hydroxy_MDEA_Glc) (M15) [cytosol] + H+ [cytosol] | several | - | - | -
beta-glucuronidase reaction product export 3-Hydroxy N-Desethylamiodarone (3-Hydroxy_MDEA) (M8), periplasmatic | 3-Hydroxy N-Desethylamiodarone (3-Hydroxy_MDEA) (M8) [cytosol] => 3-Hydroxy N-Desethylamiodarone (3-Hydroxy_MDEA) (M8) [periplasm] | several | - | - | -
3-Hydroxy N-Desethylamiodarone (3-Hydroxy_MDEA) (M8) diffusion extracellular to periplasm | 3-Hydroxy N-Desethylamiodarone (3-Hydroxy_MDEA) (M8) [extracellular space] <=> 3-Hydroxy N-Desethylamiodarone (3-Hydroxy_MDEA) (M8) [periplasm] | several | - | - | -
3-Hydroxymorphinan O-Glucuronide diffusion extracellular to periplasm | 3-Hydroxymorphinan O-Glucuronide [extracellular space] <=> 3-Hydroxymorphinan O-Glucuronide [periplasm] | several | - | - | -
Glucuronate transport in via proton symport 3-Hydroxymorphinan O-Glucuronide, periplasmatic | 3-Hydroxymorphinan O-Glucuronide [periplasm] + H+ [periplasm] => 3-Hydroxymorphinan O-Glucuronide [cytosol] + H+ [cytosol] | several | - | - | -
beta-glucuronidase reaction product export 3-Hydroxymorphinan, periplasmatic | 3-Hydroxymorphinan [cytosol] => 3-Hydroxymorphinan [periplasm] | several | - | - | -
3-Hydroxymorphinan diffusion extracellular to periplasm | 3-Hydroxymorphinan [extracellular space] <=> 3-Hydroxymorphinan [periplasm] | several | - | - | -
4-Aminobutanoate diffusion extracellular to periplasm | 4-Aminobutanoate [extracellular space] <=> 4-Aminobutanoate [periplasm] | several | - | - | -
4-aminobutyrate reversible transport in via proton symport, irreversible, periplasmatic | 4-Aminobutanoate [periplasm] + H+ [periplasm] => 4-Aminobutanoate [cytosol] + H+ [cytosol] | several | - | - | -
4-aminobutyrate/glutamate antiport, periplasmatic | 4-Aminobutanoate [cytosol] + L-glutamate [periplasm] <=> 4-Aminobutanoate [periplasm] + L-glutamate [cytosol] | several | - | - | -
4-Aminobenzoate diffusion extracellular to periplasm | 4-Aminobenzoate [extracellular space] <=> 4-Aminobenzoate [periplasm] | several | - | - | -
4-aminobenzoic acid transport via proton symport, periplasmatic | 4-Aminobenzoate [periplasm] + H+ [periplasm] => 4-Aminobenzoate [cytosol] + H+ [cytosol] | several | - | - | -
4-Dehydroxytempol 1-O-Glucuronide diffusion extracellular to periplasm | 4-Dehydroxytempol 1-O-Glucuronide [extracellular space] <=> 4-Dehydroxytempol 1-O-Glucuronide [periplasm] | several | - | - | -
Glucuronate transport in via proton symport 4-Dehydroxytempol 1-O-Glucuronide, periplasmatic | 4-Dehydroxytempol 1-O-Glucuronide [periplasm] + H+ [periplasm] => 4-Dehydroxytempol 1-O-Glucuronide [cytosol] + H+ [cytosol] | several | - | - | -
beta-glucuronidase reaction product export 4-Dehydroxytempol, periplasmatic | 4-Dehydroxytempol [cytosol] => 4-Dehydroxytempol [periplasm] | several | - | - | -
4-Dehydroxytempol diffusion extracellular to periplasm | 4-Dehydroxytempol [extracellular space] <=> 4-Dehydroxytempol [periplasm] | several | - | - | -
4-OH-midazolam-glucuronide diffusion extracellular to periplasm | 4-OH-midazolam-glucuronide [extracellular space] <=> 4-OH-midazolam-glucuronide [periplasm] | several | - | - | -
Glucuronate transport in via proton symport 4-OH-midazolam-glucuronide, periplasmatic | 4-OH-midazolam-glucuronide [periplasm] + H+ [periplasm] => 4-OH-midazolam-glucuronide [cytosol] + H+ [cytosol] | several | - | - | -
beta-glucuronidase reaction product export 4-OH-midazolam, periplasmatic | 4-OH-midazolam [cytosol] => 4-OH-midazolam [periplasm] | several | - | - | -
4-OH-midazolam diffusion extracellular to periplasm | 4-OH-midazolam [extracellular space] <=> 4-OH-midazolam [periplasm] | several | - | - | -
4-Hydroxydiclofenac Glucuronide diffusion extracellular to periplasm | 4-Hydroxydiclofenac Glucuronide [extracellular space] <=> 4-Hydroxydiclofenac Glucuronide [periplasm] | several | - | - | -
Glucuronate transport in via proton symport 4-Hydroxydiclofenac Glucuronide, periplasmatic | 4-Hydroxydiclofenac Glucuronide [periplasm] + H+ [periplasm] => 4-Hydroxydiclofenac Glucuronide [cytosol] + H+ [cytosol] | several | - | - | -
beta-glucuronidase reaction product export 4-Hydroxydiclofenac, periplasmatic | 4-Hydroxydiclofenac [cytosol] => 4-Hydroxydiclofenac [periplasm] | several | - | - | -
4-Hydroxydiclofenac diffusion extracellular to periplasm | 4-Hydroxydiclofenac [extracellular space] <=> 4-Hydroxydiclofenac [periplasm] | several | - | - | -
4-Hydroxybenzyl Ketoprofen Glucuronide diffusion extracellular to periplasm | 4-Hydroxybenzyl Ketoprofen Glucuronide [extracellular space] <=> 4-Hydroxybenzyl Ketoprofen Glucuronide [periplasm] | several | - | - | -
Glucuronate transport in via proton symport 4-Hydroxybenzyl Ketoprofen Glucuronide, periplasmatic | 4-Hydroxybenzyl Ketoprofen Glucuronide [periplasm] + H+ [periplasm] => 4-Hydroxybenzyl Ketoprofen Glucuronide [cytosol] + H+ [cytosol] | several | - | - | -
beta-glucuronidase reaction product export 4-Hydroxybenzyl Ketoprofen, periplasmatic | 4-Hydroxybenzyl Ketoprofen [cytosol] => 4-Hydroxybenzyl Ketoprofen [periplasm] | several | - | - | -
4-Hydroxybenzyl Ketoprofen diffusion extracellular to periplasm | 4-Hydroxybenzyl Ketoprofen [extracellular space] <=> 4-Hydroxybenzyl Ketoprofen [periplasm] | several | - | - | -
4-Hydroxy Levamisole Glucuronide diffusion extracellular to periplasm | 4-Hydroxy Levamisole Glucuronide [extracellular space] <=> 4-Hydroxy Levamisole Glucuronide [periplasm] | several | - | - | -
Glucuronate transport in via proton symport 4-Hydroxy Levamisole Glucuronide, periplasmatic | 4-Hydroxy Levamisole Glucuronide [periplasm] + H+ [periplasm] => 4-Hydroxy Levamisole Glucuronide [cytosol] + H+ [cytosol] | several | - | - | -
beta-glucuronidase reaction product export 4-Hydroxy Levamisole (M1), periplasmatic | 4-Hydroxy Levamisole (M1) [cytosol] => 4-Hydroxy Levamisole (M1) [periplasm] | several | - | - | -
4-Hydroxy Levamisole (M1) diffusion extracellular to periplasm | 4-Hydroxy Levamisole (M1) [extracellular space] <=> 4-Hydroxy Levamisole (M1) [periplasm] | several | - | - | -
4-Hydroxymethamphetamine Glucuronide diffusion extracellular to periplasm | 4-Hydroxymethamphetamine Glucuronide [extracellular space] <=> 4-Hydroxymethamphetamine Glucuronide [periplasm] | several | - | - | -
Glucuronate transport in via proton symport 4-Hydroxymethamphetamine Glucuronide, periplasmatic | 4-Hydroxymethamphetamine Glucuronide [periplasm] + H+ [periplasm] => 4-Hydroxymethamphetamine Glucuronide [cytosol] + H+ [cytosol] | several | - | - | -
beta-glucuronidase reaction product export 4-Hydroxymethamphetamine, periplasmatic | 4-Hydroxymethamphetamine [cytosol] => 4-Hydroxymethamphetamine [periplasm] | several | - | - | -
4-Hydroxymethamphetamine diffusion extracellular to periplasm | 4-Hydroxymethamphetamine [extracellular space] <=> 4-Hydroxymethamphetamine [periplasm] | several | - | - | -
4-Hydroxypropranolol Glucuronide diffusion extracellular to periplasm | 4-Hydroxypropranolol Glucuronide [extracellular space] <=> 4-Hydroxypropranolol Glucuronide [periplasm] | several | - | - | -
Glucuronate transport in via proton symport 4-Hydroxypropranolol Glucuronide, periplasmatic | 4-Hydroxypropranolol Glucuronide [periplasm] + H+ [periplasm] => 4-Hydroxypropranolol Glucuronide [cytosol] + H+ [cytosol] | several | - | - | -
beta-glucuronidase reaction product export 4-Hydroxypropanolol, periplasmatic | 4-Hydroxypropanolol [cytosol] => 4-Hydroxypropanolol [periplasm] | several | - | - | -
4-Hydroxypropanolol diffusion extracellular to periplasm | 4-Hydroxypropanolol [extracellular space] <=> 4-Hydroxypropanolol [periplasm] | several | - | - | -
4-Hydroxy Triazolam Glucuronide diffusion extracellular to periplasm | 4-Hydroxy Triazolam Glucuronide [extracellular space] <=> 4-Hydroxy Triazolam Glucuronide [periplasm] | several | - | - | -
Glucuronate transport in via proton symport 4-Hydroxy Triazolam Glucuronide, periplasmatic | 4-Hydroxy Triazolam Glucuronide [periplasm] + H+ [periplasm] => 4-Hydroxy Triazolam Glucuronide [cytosol] + H+ [cytosol] | several | - | - | -
beta-glucuronidase reaction product export 4-Hydroxytriazolam, periplasmatic | 4-Hydroxytriazolam [cytosol] => 4-Hydroxytriazolam [periplasm] | several | - | - | -
4-Hydroxytriazolam diffusion extracellular to periplasm | 4-Hydroxytriazolam [extracellular space] <=> 4-Hydroxytriazolam [periplasm] | several | - | - | -
4-Hydroxyvoriconazole Glucuronide diffusion extracellular to periplasm | 4-Hydroxyvoriconazole Glucuronide [extracellular space] <=> 4-Hydroxyvoriconazole Glucuronide [periplasm] | several | - | - | -
Glucuronate transport in via proton symport 4-Hydroxyvoriconazole Glucuronide, periplasmatic | 4-Hydroxyvoriconazole Glucuronide [periplasm] + H+ [periplasm] => 4-Hydroxyvoriconazole Glucuronide [cytosol] + H+ [cytosol] | several | - | - | -
beta-glucuronidase reaction product export 4-Hydroxyvoriconazole, periplasmatic | 4-Hydroxyvoriconazole [cytosol] => 4-Hydroxyvoriconazole [periplasm] | several | - | - | -
4-Hydroxyvoriconazole diffusion extracellular to periplasm | 4-Hydroxyvoriconazole [extracellular space] <=> 4-Hydroxyvoriconazole [periplasm] | several | - | - | -
5-Fluorouracil diffusion extracellular to periplasm | 5-Fluorouracil [extracellular space] <=> 5-Fluorouracil [periplasm] | several | - | - | -
5-Fluorouracil transport via Faciliated Diffusion, periplasmatic | 5-Fluorouracil [periplasm] <=> 5-Fluorouracil [cytosol] | several | - | - | -
5-hydroxy-L-tryptophan diffusion extracellular to periplasm | 5-hydroxy-L-tryptophan [extracellular space] <=> 5-hydroxy-L-tryptophan [periplasm] | several | - | - | -
L-Dopa transport in via proton symport, periplasmatic | 5-hydroxy-L-tryptophan [periplasm] + H+ [periplasm] => 5-hydroxy-L-tryptophan [cytosol] + H+ [cytosol] | several | - | - | -
5-Methylthioadenosine diffusion extracellular to periplasm | 5-Methylthioadenosine [extracellular space] <=> 5-Methylthioadenosine [periplasm] | several | - | - | -
Transport of 5-S-Methyl-5-Thioadenosine, periplasmatic | 5-Methylthioadenosine [periplasm] <=> 5-Methylthioadenosine [cytosol] | several | - | - | -
5-hydroxy-fluvastatin-glucuronide diffusion extracellular to periplasm | 5-hydroxy-fluvastatin-glucuronide [extracellular space] <=> 5-hydroxy-fluvastatin-glucuronide [periplasm] | several | - | - | -
Glucuronate transport in via proton symport 5-hydroxy-fluvastatin-glucuronide, periplasmatic | 5-hydroxy-fluvastatin-glucuronide [periplasm] + H+ [periplasm] => 5-hydroxy-fluvastatin-glucuronide [cytosol] + H+ [cytosol] | several | - | - | -
beta-glucuronidase reaction product export 5-hydroxy-fluvastatin, periplasmatic | 5-hydroxy-fluvastatin [cytosol] => 5-hydroxy-fluvastatin [periplasm] | several | - | - | -
5-hydroxy-fluvastatin diffusion extracellular to periplasm | 5-hydroxy-fluvastatin [extracellular space] <=> 5-hydroxy-fluvastatin [periplasm] | several | - | - | -
5-Hydroxy-Sulfapyridine-O-Glucuronide diffusion extracellular to periplasm | 5-Hydroxy-Sulfapyridine-O-Glucuronide [extracellular space] <=> 5-Hydroxy-Sulfapyridine-O-Glucuronide [periplasm] | several | - | - | -
Glucuronate transport in via proton symport 5-Hydroxy-Sulfapyridine-O-Glucuronide, periplasmatic | 5-Hydroxy-Sulfapyridine-O-Glucuronide [periplasm] + H+ [periplasm] => 5-Hydroxy-Sulfapyridine-O-Glucuronide [cytosol] + H+ [cytosol] | several | - | - | -
beta-glucuronidase reaction product export 5-Hydroxy-Sulfapyridine, periplasmatic | 5-Hydroxy-Sulfapyridine [cytosol] => 5-Hydroxy-Sulfapyridine [periplasm] | several | - | - | -
5-Hydroxy-Sulfapyridine diffusion extracellular to periplasm | 5-Hydroxy-Sulfapyridine [extracellular space] <=> 5-Hydroxy-Sulfapyridine [periplasm] | several | - | - | -
6-beta-OH-gliclazide-glucuronide diffusion extracellular to periplasm | 6-beta-OH-gliclazide-glucuronide [extracellular space] <=> 6-beta-OH-gliclazide-glucuronide [periplasm] | several | - | - | -
Glucuronate transport in via proton symport 6-beta-OH-gliclazide-glucuronide, periplasmatic | 6-beta-OH-gliclazide-glucuronide [periplasm] + H+ [periplasm] => 6-beta-OH-gliclazide-glucuronide [cytosol] + H+ [cytosol] | several | - | - | -
beta-glucuronidase reaction product export 6-beta-OH-gliclazide, periplasmatic | 6-beta-OH-gliclazide [cytosol] => 6-beta-OH-gliclazide [periplasm] | several | - | - | -
6-beta-OH-gliclazide diffusion extracellular to periplasm | 6-beta-OH-gliclazide [extracellular space] <=> 6-beta-OH-gliclazide [periplasm] | several | - | - | -
6-hydroxy-fluvastatin-glucuronide diffusion extracellular to periplasm | 6-hydroxy-fluvastatin-glucuronide [extracellular space] <=> 6-hydroxy-fluvastatin-glucuronide [periplasm] | several | - | - | -
Glucuronate transport in via proton symport 6-hydroxy-fluvastatin-glucuronide, periplasmatic | 6-hydroxy-fluvastatin-glucuronide [periplasm] + H+ [periplasm] => 6-hydroxy-fluvastatin-glucuronide [cytosol] + H+ [cytosol] | several | - | - | -
beta-glucuronidase reaction product export 6-hydroxy-fluvastatin, periplasmatic | 6-hydroxy-fluvastatin [cytosol] => 6-hydroxy-fluvastatin [periplasm] | several | - | - | -
6-hydroxy-fluvastatin diffusion extracellular to periplasm | 6-hydroxy-fluvastatin [extracellular space] <=> 6-hydroxy-fluvastatin [periplasm] | several | - | - | -
7-Aminoclonazepam diffusion extracellular to periplasm | 7-Aminoclonazepam [extracellular space] <=> 7-Aminoclonazepam [periplasm] | several | - | - | -
7-beta-OH-gliclazide-glucuronide diffusion extracellular to periplasm | 7-beta-OH-gliclazide-glucuronide [extracellular space] <=> 7-beta-OH-gliclazide-glucuronide [periplasm] | several | - | - | -
Glucuronate transport in via proton symport (in),7-beta-OH-gliclazide-glucuronide, periplasmatic | 7-beta-OH-gliclazide-glucuronide [periplasm] + H+ [periplasm] => 7-beta-OH-gliclazide-glucuronide [cytosol] + H+ [cytosol] | several | - | - | -
beta-glucuronidase reaction product export,7-beta-OH-gliclazide, periplasmatic | 7-beta-OH-gliclazide [cytosol] => 7-beta-OH-gliclazide [periplasm] | several | - | - | -
7-beta-OH-gliclazide diffusion extracellular to periplasm | 7-beta-OH-gliclazide [extracellular space] <=> 7-beta-OH-gliclazide [periplasm] | several | - | - | -
7-Dehydrochenodeoxycholate diffusion extracellular to periplasm | 7-Dehydrochenodeoxycholate [extracellular space] <=> 7-Dehydrochenodeoxycholate [periplasm] | several | - | - | -
3alpha,12alpha-Dihydroxy-7-oxo-5beta-cholanate diffusion extracellular to periplasm | 3alpha,12alpha-Dihydroxy-7-oxo-5beta-cholanate [extracellular space] <=> 3alpha,12alpha-Dihydroxy-7-oxo-5beta-cholanate [periplasm] | several | - | - | -
Bile acid transport, 7-Dehydrocholate, periplasmatic | 3alpha,12alpha-Dihydroxy-7-oxo-5beta-cholanate [periplasm] + H+ [periplasm] <=> 3alpha,12alpha-Dihydroxy-7-oxo-5beta-cholanate [cytosol] + H+ [cytosol] | several | - | - | -
7-hydroxy-Efavirenz Glucuronide diffusion extracellular to periplasm | 7-hydroxy-Efavirenz Glucuronide [extracellular space] <=> 7-hydroxy-Efavirenz Glucuronide [periplasm] | several | - | - | -
Glucuronate transport in via proton symport 7-hydroxy-Efavirenz Glucuronide, periplasmatic | 7-hydroxy-Efavirenz Glucuronide [periplasm] + H+ [periplasm] => 7-hydroxy-Efavirenz Glucuronide [cytosol] + H+ [cytosol] | several | - | - | -
beta-glucuronidase reaction product export 7-hydroxy-Efavirenz, periplasmatic | 7-hydroxy-Efavirenz [cytosol] => 7-hydroxy-Efavirenz [periplasm] | several | - | - | -
7-hydroxy-Efavirenz diffusion extracellular to periplasm | 7-hydroxy-Efavirenz [extracellular space] <=> 7-hydroxy-Efavirenz [periplasm] | several | - | - | -
8,14-Dihydroxyefavirenz Glucuronide diffusion extracellular to periplasm | 8,14-Dihydroxyefavirenz Glucuronide [extracellular space] <=> 8,14-Dihydroxyefavirenz Glucuronide [periplasm] | several | - | - | -
Glucuronate transport in via proton symport 8 14-Dihydroxyefavirenz Glucuronide, periplasmatic | 8,14-Dihydroxyefavirenz Glucuronide [periplasm] + H+ [periplasm] => 8,14-Dihydroxyefavirenz Glucuronide [cytosol] + H+ [cytosol] | several | - | - | -
beta-glucuronidase reaction product export 8 14-Dihydroxyefavirenz, periplasmatic | 8,14-Dihydroxyefavirenz [cytosol] => 8,14-Dihydroxyefavirenz [periplasm] | several | - | - | -
8,14-Dihydroxyefavirenz diffusion extracellular to periplasm | 8,14-Dihydroxyefavirenz [extracellular space] <=> 8,14-Dihydroxyefavirenz [periplasm] | several | - | - | -
8-hydroxy-Efavirenz Glucuronide diffusion extracellular to periplasm | 8-hydroxy-Efavirenz Glucuronide [extracellular space] <=> 8-hydroxy-Efavirenz Glucuronide [periplasm] | several | - | - | -
Glucuronate transport in via proton symport 8-hydroxy-Efavirenz Glucuronide, periplasmatic | 8-hydroxy-Efavirenz Glucuronide [periplasm] + H+ [periplasm] => 8-hydroxy-Efavirenz Glucuronide [cytosol] + H+ [cytosol] | several | - | - | -
beta-glucuronidase reaction product export 8-hydroxy-Efavirenz, periplasmatic | 8-hydroxy-Efavirenz [cytosol] => 8-hydroxy-Efavirenz [periplasm] | several | - | - | -
8-hydroxy-Efavirenz diffusion extracellular to periplasm | 8-hydroxy-Efavirenz [extracellular space] <=> 8-hydroxy-Efavirenz [periplasm] | several | - | - | -
acetaldehyde diffusion extracellular to periplasm | Acetaldehyde [extracellular space] <=> Acetaldehyde [periplasm] | several | - | - | -
Acetaldehyde Reversible Transport, periplasmatic | Acetaldehyde [periplasm] <=> Acetaldehyde [cytosol] | several | - | - | -
N-acetyl-D-glucosamine diffusion extracellular to periplasm | N-acetyl-D-glucosamine [extracellular space] <=> N-acetyl-D-glucosamine [periplasm] | several | - | - | -
N-Acetyl-D-glucosamine transport via PEP:Pyr PTS, periplasmatic | N-acetyl-D-glucosamine [periplasm] + Phosphoenolpyruvate [cytosol] => N-acetyl-D-glucosamine 6-phosphate(2-) [cytosol] + Pyruvate [cytosol] | several | - | - | -
Acetaminophen glucuronide diffusion extracellular to periplasm | Acetaminophen glucuronide [extracellular space] <=> Acetaminophen glucuronide [periplasm] | several | - | - | -
Glucuronate transport in via proton symport Acetaminophen glucuronide, periplasmatic | Acetaminophen glucuronide [periplasm] + H+ [periplasm] => Acetaminophen glucuronide [cytosol] + H+ [cytosol] | several | - | - | -
Acetaminophen Glucuronide diffusion extracellular to periplasm | Acetaminophen Glucuronide [extracellular space] <=> Acetaminophen Glucuronide [periplasm] | several | - | - | -
Glucuronate transport in via proton symport Acetaminophen Glucuronide, periplasmatic | Acetaminophen Glucuronide [periplasm] + H+ [periplasm] => Acetaminophen Glucuronide [cytosol] + H+ [cytosol] | several | - | - | -
beta-glucuronidase reaction product export Acetaminophen, periplasmatic | acetaminophen/ paracetamol [cytosol] => acetaminophen/ paracetamol [periplasm] | several | - | - | -
acetaminophen/ paracetamol diffusion extracellular to periplasm | acetaminophen/ paracetamol [extracellular space] <=> acetaminophen/ paracetamol [periplasm] | several | - | - | -
N-acetylneuraminate diffusion extracellular to periplasm | N-acetylneuraminate [extracellular space] <=> N-acetylneuraminate [periplasm] | several | - | - | -
N-acetylneuraminic acid uptake via ABC transporter, periplasmatic | N-acetylneuraminate [periplasm] + ATP [cytosol] + H2O [cytosol] => N-acetylneuraminate [cytosol] + ADP [cytosol] + H+ [cytosol] + phosphate [cytosol] | several | - | - | -
Acetyl 4-Aminobenzoylglycine Glucuronide diffusion extracellular to periplasm | Acetyl 4-Aminobenzoylglycine Glucuronide [extracellular space] <=> Acetyl 4-Aminobenzoylglycine Glucuronide [periplasm] | several | - | - | -
Glucuronate transport in via proton symport Acetyl 4-Aminobenzoylglycine Glucuronide, periplasmatic | Acetyl 4-Aminobenzoylglycine Glucuronide [periplasm] + H+ [periplasm] => Acetyl 4-Aminobenzoylglycine Glucuronide [cytosol] + H+ [cytosol] | several | - | - | -